One subsystem of C_beijerinckii_791 (DriesClose/Validation-PaRMMoSaHN), a genome-scale metabolic model of an organism or community that the file does not name: 5 reactions and 1 gene.

- H2O + Glycerone-phosphate => Phosphate + Glycerone in the cytosol. Glycerone phosphate phosphohydrolase (alkaline optimum) (EC 3.1.3.2), encoded by HFBJIN_02125.
- H2O + Thiamine phosphate => Phosphate + Thiamin in the cytosol. thiamin monophosphate phosphohydrolase (EC 3.1.3.2), encoded by HFBJIN_02125.
- H2O + 4-Nitrophenyl phosphate => Phosphate + PNP in the cytosol. 4-Nitrophenyl phosphate phosphohydrolase (EC 3.1.3.2), encoded by HFBJIN_02125.
- 3 H2O + 7,8-Dihydroneopterin 3'-triphosphate => 3 Phosphate + 2 H+ + Dihydroneopterin in the cytosol. 2-Amino-4-hydroxy-6-(erythro-1,2,3-trihydroxypropyl) dihydropteridine triphosphate phosphohydrolase (alkaline optimum) (EC 3.1.3.2, 3.1.3.1), encoded by HFBJIN_02125.
- H2O + ethylphosphate => Phosphate + Ethanol in the cytosol. alkaline phosphatase (EC 3.1.3.2, 3.1.3.1), encoded by HFBJIN_02125.

Subsystem: diethylphosphate degradation